One subsystem of 645463.109.PATRIC.KEGGprot.bhi (csbl/cdifficile_diet_interactions), a genome-scale metabolic model of an organism or community that the file does not name: 5 reactions and 5 genes.
The model file names no subsystems; reactions are grouped by the subsystem or pathway that their identifiers have in BiGG, VMH, KEGG or MetaCyc, so a group may be only a fragment of its pathway.
Identifiers like cdc:CD196_0782 are KEGG genes, often of other species, which seem to stand in for this genome's matching genes.

1. Aconitate Hydratase, EC 4.2.1.3, 4.2.1.4
   Citrate <-> H2O + cis-Aconitate  (cytosol)
   Genes: cdc:CD196_0782

2. Aconitate Hydratase, Cytoplasmic, Putative / Citrate Hydro-Lyase/Aconitase, Putative, EC 4.2.1.3
   cis-Aconitate + H2O <-> Isocitrate  (cytosol)
   Genes: cdc:CD196_0782

3. Pyruvic Carboxylase, EC 6.4.1.1
   ATP + Pyruvate + H2CO3 -> ADP + Phosphate + Oxaloacetate + H+  (cytosol)
   Genes: cdf:CD630_00210

4. Fumarate Hydratase, EC 4.2.1.2
   L-Malate <-> H2O + Fumarate  (cytosol)
   Genes: cdf:CD630_10040 or cdf:CD630_10030

5. Complex_II, EC 1.3.5.1
   Succinate + Q <-> QH2 + Fumarate  (cytosol)
   Genes: abae:CL176_02520

Genes: cdc:CD196_0782, cdf:CD630_00210, cdf:CD630_10040, cdf:CD630_10030, abae:CL176_02520

Subsystem: Citrate cycle (TCA cycle)